Benzoate degradation in an organism or community that the file does not name
Subsystem of heat_YPD_2 (sysyboom/iCNG99), a genome-scale metabolic model of an organism or community that the file does not name. It holds 6 reactions.
The model file names no subsystems; reactions are grouped by the subsystem or pathway that their identifiers have in BiGG, VMH, KEGG or MetaCyc, so a group may be only a fragment of its pathway.

1. (S)-3-Hydroxybutanoyl-CoA:NADP+ oxidoreductase (R01976_m)
   NADPH + H+ + Acetoacetyl-CoA => NADP + (S)-3-Hydroxybutyryl-CoA  (mitochondrion)

2. Catechol:oxygen 1,2-oxidoreductase(decyclizing) (R00817_c)
   O2 [cytosol] + Catechol [cytosol] => cis,cis-Muconate

3. 2,5-Dihydro-5-oxofuran-2-acetate lyase (decyclizing) (R06989_c)
   cis,cis-Muconate => (+)-Muconolactone

4. (S)-5-oxo-2,5-dihydrofuran-2-acetate delta3-delat2-isomerase (R06990_c)
   (+)-Muconolactone => 3-oxoadipate-enol-lactone

5. 4-Carboxymethylbut-3-en-4-olide enol-lactonohydrolase (R02991_c)
   H2O [cytosol] + 3-oxoadipate-enol-lactone => 3-Oxoadipate

6. Succinyl-CoA:3-oxoadipate CoA-transferase (R02990_c)
   Succinyl-CoA [cytosol] + 3-Oxoadipate => Succinate [cytosol] + 2 H+ [cytosol] + 3-Oxoadipyl-CoA [cytosol]